Pathway: Metabolic pathways - Pseudomonas brassicacearum DF41 (part 5 of 10)
KEGG pathway pbc01100
Organism: Pseudomonas brassicacearum DF41 (Prokaryotes > Bacteria > other Gammaproteobacteria > Pseudomonas)
Genes are placed on KEGG's reference pathway by orthology. The organism may not use every step.

## Phosphatidylethanolamine (PE) biosynthesis, PA => PS => PE (module M00093, complete in this genome)
Step 2: CDP-diacylglycerol <=> Phosphatidylserine. CDP-diacylglycerol + L-Serine <=> CMP + Phosphatidylserine (R01800, EC 2.7.8.8). Catalysed by CDP-diacylglycerol---serine O-phosphatidyltransferase: pssA (CD58_14545); CDP-diacylglycerol---serine O-phosphatidyltransferase: CD58_25080.
Step 3: Phosphatidylserine <=> Phosphatidylethanolamine. Phosphatidylserine <=> Phosphatidylethanolamine + CO2 (R02055, EC 4.1.1.65). Catalysed by phosphatidylserine decarboxylase: CD58_02745.

## Arginine biosynthesis, ornithine => arginine (module M00844, complete in this genome)
Step 1: Carbamoyl phosphate + L-Ornithine <=> L-Citrulline. Carbamoyl phosphate + L-Ornithine <=> Orthophosphate + L-Citrulline (R01398, EC 2.1.3.3). Catalysed by ornithine carbamoyltransferase: CD58_06765, CD58_23270.
Step 2: L-Citrulline + L-Aspartate <=> N-(L-Arginino)succinate. ATP + L-Citrulline + L-Aspartate <=> AMP + Diphosphate + N-(L-Arginino)succinate (R01954, EC 6.3.4.5). Catalysed by argininosuccinate synthase: CD58_23215.
Step 3: N-(L-Arginino)succinate <=> L-Arginine + Fumarate. N-(L-Arginino)succinate <=> Fumarate + L-Arginine (R01086, EC 4.3.2.1). Catalysed by argininosuccinate lyase: CD58_28620.

## GDP-Man biosynthesis, Fru-6P => GDP-Man (module M01000, complete in this genome)
Step 1: D-Fructose 6-phosphate <=> D-Mannose 6-phosphate. D-Mannose 6-phosphate <=> D-Fructose 6-phosphate (R00772, EC 5.3.1.8). Catalysed by mannose-1-phosphate guanylyltransferase / mannose-6-phosphate isomerase: cpsB (CD58_24360).
Step 2: D-Mannose 6-phosphate <=> D-Mannose 1-phosphate (R01818, EC 5.4.2.8). Catalysed by phosphomannomutase / phosphoglucomutase: CD58_28890.
Step 3: D-Mannose 1-phosphate <=> GDP-mannose. GTP + D-Mannose 1-phosphate <=> Diphosphate + GDP-mannose (R00885, EC 2.7.7.13). Catalysed by mannose-1-phosphate guanylyltransferase / mannose-6-phosphate isomerase: cpsB.

## Cysteine biosynthesis, serine => cysteine (module M00021, complete in this genome)
Step 1: L-Serine <=> O-Acetyl-L-serine. L-Serine + Acetyl-CoA <=> O-Acetyl-L-serine + CoA (R00586, EC 2.3.1.30). Catalysed by serine O-acetyltransferase: CD58_05405.
Step 2: O-Acetyl-L-serine + Hydrogen sulfide <=> L-Cysteine. O-Acetyl-L-serine + Hydrogen sulfide <=> L-Cysteine + Acetate (R00897, EC 2.5.1.47). Catalysed by cysteine synthase: CD58_06640, CD58_07775.

## Glutathione biosynthesis, glutamate => glutathione (module M00118, complete in this genome)
Step 1: L-Glutamate <=> gamma-L-Glutamyl-L-cysteine. ATP + L-Glutamate + L-Cysteine <=> ADP + Orthophosphate + gamma-L-Glutamyl-L-cysteine (R00894, EC 6.3.2.2). Catalysed by glutamate---cysteine ligase: CD58_01295; glutamate---cysteine ligase / carboxylate-amine ligase: CD58_15055.
Step 2: gamma-L-Glutamyl-L-cysteine <=> Glutathione. ATP + gamma-L-Glutamyl-L-cysteine + Glycine <=> ADP + Orthophosphate + Glutathione (R00497, EC 6.3.2.3). Catalysed by glutathione synthase: CD58_27895.

## Proline degradation, proline => glutamate (module M00970, complete in this genome)
Step 1: L-Proline <=> (S)-1-Pyrroline-5-carboxylate. L-Proline + Quinone <=> (S)-1-Pyrroline-5-carboxylate + Hydroquinone (R01253, EC 1.5.5.2). Catalysed by proline dehydrogenase: CD58_03605; RHH-type transcriptional regulator, proline utilization regulon repressor / proline dehydrogenase / delta 1-pyrroline-5-carboxylate dehydrogenase: putA (CD58_02445).
Step 2: (S)-1-Pyrroline-5-carboxylate <=> L-Glutamate 5-semialdehyde. L-Glutamate 5-semialdehyde <=> (S)-1-Pyrroline-5-carboxylate + H2O (R03314). Non-enzymatic.
Step 3: L-Glutamate 5-semialdehyde <=> L-Glutamate. L-Glutamate 5-semialdehyde + NADP+ + H2O <=> L-Glutamate + NADPH + H+ (R13148, EC 1.2.1.88). Catalysed by RHH-type transcriptional regulator, proline utilization regulon repressor / proline dehydrogenase / delta 1-pyrroline-5-carboxylate dehydrogenase: putA.

## UDP-GlcA/GalA biosynthesis, UDP-Glc => UDP-GlcA => UDP-GalA (module M00999, complete in this genome)
Step 1: UDP-glucose <=> UDP-glucuronate. UDP-glucose + H2O + 2 NAD+ <=> UDP-glucuronate + 2 NADH + 2 H+ (R00286, EC 1.1.1.22). Catalysed by UDPglucose 6-dehydrogenase: CD58_10460, CD58_14615.
Step 2: UDP-glucuronate <=> UDP-D-galacturonate (R01385, EC 5.1.3.6). Catalysed by UDP-glucuronate 4-epimerase: CD58_10455, CD58_14555.

## UDP-ManNAcA biosynthesis, UDP-GlcNAc => UDP-ManNAcA (module M01014, complete in this genome)
Step 1: UDP-N-acetyl-alpha-D-glucosamine <=> UDP-N-acetyl-D-mannosamine (R00420, EC 5.1.3.14). Catalysed by UDP-N-acetylglucosamine 2-epimerase (non-hydrolysing): CD58_08705, CD58_13885.
Step 2: UDP-N-acetyl-D-mannosamine <=> UDP-N-acetyl-D-mannosaminouronate. UDP-N-acetyl-D-mannosamine + 2 NAD+ + H2O <=> UDP-N-acetyl-D-mannosaminouronate + 2 NADH + 2 H+ (R03317, EC 1.1.1.336). Catalysed by UDP-N-acetyl-D-mannosaminuronic acid dehydrogenase: CD58_08710.

## Cobalamin biosynthesis, anaerobic, uroporphyrinogen III => sirohydrochlorin => cobyrinate a,c-diamide (module M00924, partly present)
Step 1: Uroporphyrinogen III <=> Precorrin 2. 2 S-Adenosyl-L-methionine + Uroporphyrinogen III <=> 2 S-Adenosyl-L-homocysteine + Precorrin 2 (R03194, EC 2.1.1.107). Catalysed by uroporphyrin-III C-methyltransferase / precorrin-2 dehydrogenase / sirohydrochlorin ferrochelatase: CD58_11235; uroporphyrin-III C-methyltransferase: CD58_09335, CD58_12990.
Step 2: Precorrin 2 <=> Sirohydrochlorin. Precorrin 2 + NAD+ <=> Sirohydrochlorin + NADH + H+ (R03947, EC 1.3.1.76). Catalysed by uroporphyrin-III C-methyltransferase / precorrin-2 dehydrogenase / sirohydrochlorin ferrochelatase: CD58_11235.
Step 3: Sirohydrochlorin <=> Cobalt-sirohydrochlorin. Reaction R05807. No gene is listed for this step.
Step 4: Cobalt-sirohydrochlorin <=> Cobalt-factor III. Cobalt-sirohydrochlorin + S-Adenosyl-L-methionine <=> Cobalt-factor III + S-Adenosyl-L-homocysteine (R05808, EC 2.1.1.151). Catalysed by precorrin-2/cobalt-factor-2 C20-methyltransferase: CD58_03210.
Step 5: Cobalt-factor III <=> Cobalt-precorrin 4. S-Adenosyl-L-methionine + Cobalt-factor III + Reduced acceptor <=> S-Adenosyl-L-homocysteine + Cobalt-precorrin 4 + Acceptor (R11580, EC 2.1.1.272). Catalysed by cobalt-precorrin 5A hydrolase / cobalt-factor III methyltransferase / precorrin-3B C17-methyltransferase: CD58_03215.
Step 6: Cobalt-precorrin 4 <=> Cobalt-precorrin 5A. Cobalt-precorrin 4 + S-Adenosyl-L-methionine <=> Cobalt-precorrin 5A + S-Adenosyl-L-homocysteine (R05810, EC 2.1.1.271). Catalysed by precorrin-4/cobalt-precorrin-4 C11-methyltransferase: CD58_19620.
Step 7: Cobalt-precorrin 5A <=> Cobalt-precorrin 5B. Cobalt-precorrin 5A + H2O <=> Cobalt-precorrin 5B + Acetaldehyde (R07772, EC 3.7.1.12). Catalysed by cobalt-precorrin 5A hydrolase: CD58_19615; cobalt-precorrin 5A hydrolase / cobalt-factor III methyltransferase / precorrin-3B C17-methyltransferase: CD58_03215.
Step 8: Cobalt-precorrin 5B <=> Cobalt-precorrin 6. Cobalt-precorrin 5B + S-Adenosyl-L-methionine <=> Cobalt-precorrin 6 + S-Adenosyl-L-homocysteine (R07773, EC 2.1.1.195). Catalysed by cobalt-precorrin-5B (C1)-methyltransferase: CD58_03190.
Step 9: Cobalt-precorrin 6 <=> Cobalt-dihydro-precorrin 6. Cobalt-precorrin 6 + NADH + H+ <=> Cobalt-dihydro-precorrin 6 + NAD+ (R05812, EC 1.3.1.106). Catalysed by precorrin-6A/cobalt-precorrin-6A reductase: CD58_03185.
Step 10: Cobalt-dihydro-precorrin 6 <=> Cobalt-precorrin 7. Cobalt-dihydro-precorrin 6 + S-Adenosyl-L-methionine <=> Cobalt-precorrin 7 + S-Adenosyl-L-homocysteine + CO2 (R07774, EC 2.1.1.196). Catalysed by precorrin-6B C5,15-methyltransferase / cobalt-precorrin-6B C5,C15-methyltransferase: CD58_03195.
Step 11: Cobalt-precorrin 7 <=> Cobalt-precorrin 8. Cobalt-precorrin 7 + S-Adenosyl-L-methionine <=> Cobalt-precorrin 8 + S-Adenosyl-L-homocysteine (R07775, EC 2.1.1.289). Catalysed by precorrin-6B C5,15-methyltransferase / cobalt-precorrin-6B C5,C15-methyltransferase: CD58_03195.
Step 12: Cobalt-precorrin 8 <=> Cobyrinate (R05814, EC 5.4.99.60). Catalysed by precorrin-8X/cobalt-precorrin-8 methylmutase: CD58_03205.
Step 13: Cobyrinate <=> Cob(II)yrinate a,c diamide. Cobyrinate + 2 L-Glutamine + 2 ATP + 2 H2O <=> Cob(II)yrinate a,c diamide + 2 L-Glutamate + 2 ADP + 2 Orthophosphate (R05815, EC 6.3.5.11). Catalysed by cobyrinic acid a,c-diamide synthase: CD58_22420.

## Heme biosynthesis, plants and bacteria, glutamate => heme (module M00121, partly present)
Step 1: L-Glutamate <=> L-Glutamyl-tRNA(Glu). tRNA(Glu) + L-Glutamate + ATP <=> L-Glutamyl-tRNA(Glu) + Diphosphate + AMP (R05578, EC 6.1.1.17). Catalysed by glutamyl-tRNA synthetase: CD58_10040.
Step 2: L-Glutamyl-tRNA(Glu) <=> (S)-4-Amino-5-oxopentanoate. L-Glutamyl-tRNA(Glu) + NADPH + H+ <=> (S)-4-Amino-5-oxopentanoate + tRNA(Glu) + NADP+ (R04109, EC 1.2.1.70). Catalysed by glutamyl-tRNA reductase: CD58_24830.
Step 3: (S)-4-Amino-5-oxopentanoate <=> 5-Aminolevulinate. 5-Aminolevulinate <=> (S)-4-Amino-5-oxopentanoate (R02272, EC 5.4.3.8). Catalysed by glutamate-1-semialdehyde 2,1-aminomutase: CD58_18745, CD58_25865.
Step 4: 5-Aminolevulinate <=> Porphobilinogen. 2 5-Aminolevulinate <=> Porphobilinogen + 2 H2O (R00036, EC 4.2.1.24). Catalysed by porphobilinogen synthase: CD58_20030, CD58_28505.
Step 5: Porphobilinogen <=> Hydroxymethylbilane. 4 Porphobilinogen + H2O <=> Hydroxymethylbilane + 4 Ammonia (R00084, EC 2.5.1.61). Catalysed by hydroxymethylbilane synthase: CD58_28610.
Step 6: Hydroxymethylbilane <=> Uroporphyrinogen III. Reaction R03165. No gene is listed for this step.
Step 7: Uroporphyrinogen III <=> Coproporphyrinogen III. Uroporphyrinogen III <=> Coproporphyrinogen III + 4 CO2 (R03197, EC 4.1.1.37). Catalysed by uroporphyrinogen decarboxylase: hemE (CD58_02145).
Step 8: Coproporphyrinogen III <=> Protoporphyrinogen IX. Coproporphyrinogen III + Oxygen <=> Protoporphyrinogen IX + 2 CO2 + 2 H2O (R03220, EC 1.3.3.3). Catalysed by coproporphyrinogen III oxidase: CD58_00355. Alternatively: Coproporphyrinogen III + 2 S-Adenosyl-L-methionine <=> Protoporphyrinogen IX + 2 CO2 + 2 L-Methionine + 2 5'-Deoxyadenosine (R06895, EC 1.3.98.3). Catalysed by oxygen-independent coproporphyrinogen III oxidase: CD58_09515, CD58_16230, CD58_16235.
Step 9: Protoporphyrinogen IX <=> Protoporphyrin. Protoporphyrinogen IX + 3 Acceptor <=> Protoporphyrin + 3 Reduced acceptor (R12605, EC 1.3.99.-). Catalysed by protoporphyrinogen IX oxidase: CD58_26830.
Step 10: Protoporphyrin <=> Heme. Protoporphyrin + Fe2+ <=> Heme + 2 H+ (R00310, EC 4.98.1.1). Catalysed by protoporphyrin/coproporphyrin ferrochelatase: CD58_24765.

## Cobalamin biosynthesis, aerobic, uroporphyrinogen III => precorrin 2 => cobyrinate a,c-diamide (module M00925, partly present)
Step 1: Uroporphyrinogen III <=> Precorrin 2. Reaction R03194 (CD58_11235, CD58_09335, CD58_12990), as in step 1 of module M00924.
Step 2: Precorrin 2 <=> Precorrin 3A. S-Adenosyl-L-methionine + Precorrin 2 <=> S-Adenosyl-L-homocysteine + Precorrin 3A + H+ (R03948, EC 2.1.1.130). Catalysed by precorrin-2/cobalt-factor-2 C20-methyltransferase: CD58_03210.
Step 3: Precorrin 3A <=> Precorrin 3B. Precorrin 3A + Oxygen + NADH + H+ <=> Precorrin 3B + NAD+ + H2O (R05217, EC 1.14.13.83). Catalysed by precorrin-3B synthase: CD58_03200.
Step 4: Precorrin 3B <=> Precorrin 4. S-Adenosyl-L-methionine + Precorrin 3B <=> S-Adenosyl-L-homocysteine + Precorrin 4 (R05180, EC 2.1.1.131). Catalysed by cobalt-precorrin 5A hydrolase / cobalt-factor III methyltransferase / precorrin-3B C17-methyltransferase: CD58_03215.
Step 5: Precorrin 4 <=> Precorrin 5. S-Adenosyl-L-methionine + Precorrin 4 <=> S-Adenosyl-L-homocysteine + Precorrin 5 (R05181, EC 2.1.1.133). Catalysed by precorrin-4/cobalt-precorrin-4 C11-methyltransferase: CD58_19620.
Step 6: Precorrin 5 <=> Precorrin 6X. Precorrin 6X + Acetate + S-Adenosyl-L-homocysteine <=> Precorrin 5 + S-Adenosyl-L-methionine + H2O (R05219, EC 2.1.1.152). Catalysed by precorrin-6A synthase: CD58_20130.
Step 7: Precorrin 6X <=> Precorrin 6Y. Precorrin 6Y + NADP+ <=> Precorrin 6X + NADPH + H+ (R05150, EC 1.3.1.54). Catalysed by precorrin-6A/cobalt-precorrin-6A reductase: CD58_03185.
Step 8: Precorrin 6Y <=> Precorrin 8X. 2 S-Adenosyl-L-methionine + Precorrin 6Y <=> 2 S-Adenosyl-L-homocysteine + Precorrin 8X + CO2 (R05149, EC 2.1.1.132). Catalysed by precorrin-6B C5,15-methyltransferase / cobalt-precorrin-6B C5,C15-methyltransferase: CD58_03195.
Step 9: Precorrin 8X <=> Hydrogenobyrinate (R05177, EC 5.4.99.61). Catalysed by precorrin-8X/cobalt-precorrin-8 methylmutase: CD58_03205.
Step 10: Hydrogenobyrinate <=> Hydrogenobyrinate a,c diamide. Hydrogenobyrinate + 2 L-Glutamine + 2 ATP + 2 H2O <=> Hydrogenobyrinate a,c diamide + 2 Orthophosphate + 2 L-Glutamate + 2 ADP (R05224, EC 6.3.5.9). Catalysed by cobyrinic acid a,c-diamide synthase: CD58_22420.
Step 11: Hydrogenobyrinate a,c diamide <=> Cob(II)yrinate a,c diamide. Reaction R05227. No gene is listed for this step.

## KDO2-lipid A biosynthesis, Raetz pathway, LpxL-LpxM type (module M00060, partly present)
Step 1: UDP-N-acetyl-alpha-D-glucosamine <=> UDP-3-O-(3-hydroxytetradecanoyl)-N-acetylglucosamine. (3R)-3-Hydroxytetradecanoyl-[acyl-carrier protein] + UDP-N-acetyl-alpha-D-glucosamine <=> Acyl-carrier protein + UDP-3-O-(3-hydroxytetradecanoyl)-N-acetylglucosamine (R04567, EC 2.3.1.129). Catalysed by UDP-N-acetylglucosamine acyltransferase: CD58_06110.
Step 2: UDP-3-O-(3-hydroxytetradecanoyl)-N-acetylglucosamine <=> UDP-3-O-(3-hydroxytetradecanoyl)-D-glucosamine. UDP-3-O-(3-hydroxytetradecanoyl)-N-acetylglucosamine + H2O <=> UDP-3-O-(3-hydroxytetradecanoyl)-D-glucosamine + Acetate (R04587, EC 3.5.1.108). Catalysed by UDP-3-O-[3-hydroxymyristoyl] N-acetylglucosamine deacetylase: CD58_24435.
Step 3: UDP-3-O-(3-hydroxytetradecanoyl)-D-glucosamine <=> UDP-2,3-bis(3-hydroxytetradecanoyl)glucosamine. UDP-3-O-(3-hydroxytetradecanoyl)-D-glucosamine + (3R)-3-Hydroxytetradecanoyl-[acyl-carrier protein] <=> UDP-2,3-bis(3-hydroxytetradecanoyl)glucosamine + Acyl-carrier protein (R04550, EC 2.3.1.191). Catalysed by UDP-3-O-[3-hydroxymyristoyl] glucosamine N-acyltransferase: CD58_06100.
Step 4: UDP-2,3-bis(3-hydroxytetradecanoyl)glucosamine <=> Lipid X. UDP-2,3-bis(3-hydroxytetradecanoyl)glucosamine + H2O <=> UMP + Lipid X (R04549, EC 3.6.1.54). Catalysed by UDP-2,3-diacylglucosamine hydrolase: CD58_10595.
Step 5: UDP-2,3-bis(3-hydroxytetradecanoyl)glucosamine + Lipid X <=> Lipid A disaccharide. UDP-2,3-bis(3-hydroxytetradecanoyl)glucosamine + Lipid X <=> UDP + Lipid A disaccharide (R04606, EC 2.4.1.182). Catalysed by lipid-A-disaccharide synthase: CD58_06115.
Step 6: Lipid A disaccharide <=> 2,3,2'3'-Tetrakis(3-hydroxytetradecanoyl)-D-glucosaminyl-1,6-beta-D-glucosamine 1,4'-bisphosphate. ATP + Lipid A disaccharide <=> ADP + 2,3,2'3'-Tetrakis(3-hydroxytetradecanoyl)-D-glucosaminyl-1,6-beta-D-glucosamine 1,4'-bisphosphate (R04657, EC 2.7.1.130). Catalysed by tetraacyldisaccharide 4'-kinase: CD58_21475.
Step 7: 2,3,2'3'-Tetrakis(3-hydroxytetradecanoyl)-D-glucosaminyl-1,6-beta-D-glucosamine 1,4'-bisphosphate <=> 3-Deoxy-D-manno-octulosonyl-lipid IV(A). 2,3,2'3'-Tetrakis(3-hydroxytetradecanoyl)-D-glucosaminyl-1,6-beta-D-glucosamine 1,4'-bisphosphate + CMP-3-deoxy-D-manno-octulosonate <=> 3-Deoxy-D-manno-octulosonyl-lipid IV(A) + CMP (R04658, EC 2.4.99.12). Catalysed by 3-deoxy-D-manno-octulosonic-acid transferase: CD58_02655.
Step 8: 3-Deoxy-D-manno-octulosonyl-lipid IV(A) <=> KDO2-lipid IVA. 3-Deoxy-D-manno-octulosonyl-lipid IV(A) + CMP-3-deoxy-D-manno-octulosonate <=> KDO2-lipid IVA + CMP (R05074, EC 2.4.99.13). Catalysed by 3-deoxy-D-manno-octulosonic-acid transferase: CD58_02655.
Step 9: KDO2-lipid IVA <=> Lauroyl-KDO2-lipid IV(A). Dodecanoyl-[acyl-carrier protein] + KDO2-lipid IVA <=> Lauroyl-KDO2-lipid IV(A) + Acyl-carrier protein (R05146, EC 2.3.1.241). Catalysed by Kdo2-lipid IVA lauroyltransferase/acyltransferase: CD58_00065, CD58_22125.
Step 10: Lauroyl-KDO2-lipid IV(A) <=> KDO2-lipid A. Reaction R05075. No gene is listed for this step.

## Reductive citrate cycle (Arnon-Buchanan cycle) (module M00173, partly present)
Step 1: Acetyl-CoA <=> Pyruvate. Reaction R01196 or R10866. No gene is listed for this step.
Step 2: Pyruvate <=> Phosphoenolpyruvate. ATP + Pyruvate + H2O <=> AMP + Phosphoenolpyruvate + Orthophosphate (R00199, EC 2.7.9.2). Catalysed by pyruvate, water dikinase: CD58_09295.
Step 3: Phosphoenolpyruvate <=> Oxaloacetate. Orthophosphate + Oxaloacetate <=> H2O + Phosphoenolpyruvate + CO2 (R00345, EC 4.1.1.31). Catalysed by phosphoenolpyruvate carboxylase: CD58_05890.
- Alternative to steps 2-3: Pyruvate <=> Oxaloacetate. ATP + Pyruvate + HCO3- <=> ADP + Orthophosphate + Oxaloacetate (R00344, EC 6.4.1.1). Catalysed by pyruvate carboxylase subunit A: CD58_29510; pyruvate carboxylase subunit B: CD58_29505.
Step 4: Oxaloacetate <=> (S)-Malate. Reaction R00342. No gene is listed for this step.
Step 5: (S)-Malate <=> Fumarate. Reaction R01082 (CD58_23755, aspA, CD58_08570), as in step 9 of module M00009.
Step 6: Fumarate <=> Succinate. Reaction R02164 (sdhA, sdhB, CD58_21865, CD58_21860), as in step 8 of module M00009.
Step 7: Succinate <=> Succinyl-CoA. Reaction R00405 (CD58_21825, sucC), as in step 7 of module M00009.
Step 8: Succinyl-CoA <=> 2-Oxoglutarate. Reaction R01197. No gene is listed for this step.
Step 9: 2-Oxoglutarate <=> Isocitrate. Reaction R00267 (CD58_11165, CD58_11175), as in step 3 of module M00009.
Step 10: Isocitrate <=> cis-Aconitate. Reaction R01900 (CD58_12600, CD58_09630), as in step 2 of module M00009.
Step 11: cis-Aconitate <=> Citrate. Reaction R01325 (CD58_12600, CD58_09630), as in step 2 of module M00009.
Step 12: Citrate <=> (3S)-Citryl-CoA. Reaction R01322. No gene is listed for this step.
Step 13: (3S)-Citryl-CoA <=> Oxaloacetate + Acetyl-CoA. Reaction R00354. No gene is listed for this step.

## C5 isoprenoid biosynthesis, non-mevalonate pathway (module M00096, partly present)
Step 1: D-Glyceraldehyde 3-phosphate + Pyruvate <=> 1-Deoxy-D-xylulose 5-phosphate. Pyruvate + D-Glyceraldehyde 3-phosphate <=> 1-Deoxy-D-xylulose 5-phosphate + CO2 (R05636, EC 2.2.1.7). Catalysed by 1-deoxy-D-xylulose-5-phosphate synthase: CD58_26340.
Step 2: 1-Deoxy-D-xylulose 5-phosphate <=> 2-C-Methyl-D-erythritol 4-phosphate. 2-C-Methyl-D-erythritol 4-phosphate + NADP+ <=> 1-Deoxy-D-xylulose 5-phosphate + NADPH + H+ (R05688, EC 1.1.1.267). Catalysed by 1-deoxy-D-xylulose-5-phosphate reductoisomerase: CD58_06080.
Step 3: 2-C-Methyl-D-erythritol 4-phosphate <=> 4-(Cytidine 5'-diphospho)-2-C-methyl-D-erythritol. 2-C-Methyl-D-erythritol 4-phosphate + CTP <=> 4-(Cytidine 5'-diphospho)-2-C-methyl-D-erythritol + Diphosphate (R05633, EC 2.7.7.60). Catalysed by 2-C-methyl-D-erythritol 4-phosphate cytidylyltransferase: ispD (CD58_06165).
Step 4: 4-(Cytidine 5'-diphospho)-2-C-methyl-D-erythritol <=> 2-Phospho-4-(cytidine 5'-diphospho)-2-C-methyl-D-erythritol. 4-(Cytidine 5'-diphospho)-2-C-methyl-D-erythritol + ATP <=> 2-Phospho-4-(cytidine 5'-diphospho)-2-C-methyl-D-erythritol + ADP (R05634, EC 2.7.1.148). Catalysed by 4-diphosphocytidyl-2-C-methyl-D-erythritol kinase: CD58_24845.
Step 5: 2-Phospho-4-(cytidine 5'-diphospho)-2-C-methyl-D-erythritol <=> 2-C-Methyl-D-erythritol 2,4-cyclodiphosphate. 2-Phospho-4-(cytidine 5'-diphospho)-2-C-methyl-D-erythritol <=> 2-C-Methyl-D-erythritol 2,4-cyclodiphosphate + CMP (R05637, EC 4.6.1.12). Catalysed by 2-C-methyl-D-erythritol 2,4-cyclodiphosphate synthase: ispF (CD58_06185).
Step 6: 2-C-Methyl-D-erythritol 2,4-cyclodiphosphate <=> 1-Hydroxy-2-methyl-2-butenyl 4-diphosphate. 2-C-Methyl-D-erythritol 2,4-cyclodiphosphate + 2 Reduced ferredoxin <=> 1-Hydroxy-2-methyl-2-butenyl 4-diphosphate + H2O + 2 Oxidized ferredoxin (R08689, EC 1.17.7.1). Catalysed by (E)-4-hydroxy-3-methylbut-2-enyl-diphosphate synthase: CD58_05470. Alternatively: 1-Hydroxy-2-methyl-2-butenyl 4-diphosphate + H2O + Oxidized flavodoxin <=> 2-C-Methyl-D-erythritol 2,4-cyclodiphosphate + Reduced flavodoxin (R10859, EC 1.17.7.3). Catalysed by (E)-4-hydroxy-3-methylbut-2-enyl-diphosphate synthase: CD58_05470.
Step 7: 1-Hydroxy-2-methyl-2-butenyl 4-diphosphate <=> Isopentenyl diphosphate. 1-Hydroxy-2-methyl-2-butenyl 4-diphosphate + 2 Reduced ferredoxin + 2 H+ <=> Isopentenyl diphosphate + 2 Oxidized ferredoxin + H2O (R05884, EC 1.17.7.4). Catalysed by 4-hydroxy-3-methylbut-2-en-1-yl diphosphate reductase: ispH (CD58_25440).
Step 8: Isopentenyl diphosphate <=> Dimethylallyl diphosphate. Reaction R01123. No gene is listed for this step.

## Lysine degradation, bacteria, L-lysine => glutarate => succinate/acetyl-CoA (module M00957, partly present)
Step 1: L-Lysine <=> 5-Aminopentanamide. L-Lysine + Oxygen <=> 5-Aminopentanamide + CO2 + H2O (R00449, EC 1.13.12.2). Catalysed by lysine 2-monooxygenase: CD58_27095.
Step 2: 5-Aminopentanamide <=> 5-Aminopentanoate. 5-Aminopentanamide + H2O <=> 5-Aminopentanoate + Ammonia (R02273, EC 3.5.1.30). Catalysed by 5-aminopentanamidase: CD58_27100.
Step 3: 5-Aminopentanoate <=> 5-Oxopentanoate. 5-Aminopentanoate + 2-Oxoglutarate <=> 5-Oxopentanoate + L-Glutamate (R02274, EC 2.6.1.48). Catalysed by 4-aminobutyrate aminotransferase / (S)-3-amino-2-methylpropionate transaminase / 5-aminovalerate transaminase: CD58_11545; 5-aminovalerate/4-aminobutyrate aminotransferase: CD58_00750.
Step 4: 5-Oxopentanoate <=> Glutarate. 5-Oxopentanoate + NAD+ + H2O <=> Glutarate + NADH + H+ (R02401, EC 1.2.1.20). Catalysed by succinate-semialdehyde dehydrogenase / glutarate-semialdehyde dehydrogenase: gabD (CD58_00745), gabD (CD58_11525), gabD (CD58_17500), gabD (CD58_18145).
Step 5: Glutarate + 2-Oxoglutarate <=> (S)-2-Hydroxyglutarate + Succinate. Reaction R12216. No gene is listed for this step.
Step 6: (S)-2-Hydroxyglutarate <=> 2-Oxoglutarate. Reaction R12217. No gene is listed for this step.
Step 7: From the product of step 4: Glutarate <=> Glutaryl-CoA. Reaction R13035. No gene is listed for this step.
Step 8: Glutaryl-CoA <=> Crotonoyl-CoA. Glutaryl-CoA + Electron-transferring flavoprotein <=> Crotonoyl-CoA + Reduced electron-transferring flavoprotein + CO2 (R02488, EC 1.3.8.6). Catalysed by glutaryl-CoA dehydrogenase: CD58_29220.
Step 9: Crotonoyl-CoA <=> (S)-3-Hydroxybutanoyl-CoA. Reaction R03026 (CD58_14595, CD58_21140, fadB), as in step 26 of module M00087.
Step 10: (S)-3-Hydroxybutanoyl-CoA <=> Acetoacetyl-CoA. Reaction R01975 (CD58_21140, fadB, CD58_01370), as in step 27 of module M00087.
Step 11: Acetoacetyl-CoA <=> Acetyl-CoA. Reaction R00238 (CD58_03375, CD58_14585, CD58_19870, CD58_21145, CD58_08555, fadA), as in step 28 of module M00087.

## De novo pyrimidine biosynthesis, glutamine (+ PRPP) => UMP (module M00051, partly present)
Step 1: L-Glutamine <=> Carbamoyl phosphate. 2 ATP + L-Glutamine + HCO3- + H2O <=> 2 ADP + Orthophosphate + L-Glutamate + Carbamoyl phosphate (R00575, EC 6.3.5.5). Catalysed by carbamoyl-phosphate synthase large subunit: carB (CD58_04160); carbamoyl-phosphate synthase small subunit: CD58_04155.
Step 2: Carbamoyl phosphate <=> N-Carbamoyl-L-aspartate. Carbamoyl phosphate + L-Aspartate <=> Orthophosphate + N-Carbamoyl-L-aspartate (R01397, EC 2.1.3.2). Catalysed by aspartate carbamoyltransferase catalytic subunit: pyrB (CD58_27920).
Step 3: N-Carbamoyl-L-aspartate <=> (S)-Dihydroorotate. (S)-Dihydroorotate + H2O <=> N-Carbamoyl-L-aspartate (R01993, EC 3.5.2.3). Catalysed by dihydroorotase: CD58_23225, CD58_27925.
Step 4: (S)-Dihydroorotate <=> Orotate. (S)-Dihydroorotate + Quinone <=> Orotate + Hydroquinone (R01868, EC 1.3.5.2). Catalysed by dihydroorotate dehydrogenase: CD58_09380.
Step 5: Orotate + 5-Phospho-alpha-D-ribose 1-diphosphate <=> Orotidine 5'-phosphate. Orotidine 5'-phosphate + Diphosphate <=> Orotate + 5-Phospho-alpha-D-ribose 1-diphosphate (R01870, EC 2.4.2.10). Catalysed by orotate phosphoribosyltransferase: pyrE (CD58_28900).
Step 6: Orotidine 5'-phosphate <=> UMP. Orotidine 5'-phosphate <=> UMP + CO2 (R00965, EC 4.1.1.23). Catalysed by orotidine-5'-phosphate decarboxylase: CD58_21690.

## Lysine degradation, bacteria, L-lysine => D-lysine => succinate (module M00960, partly present)
Step 1: L-Lysine <=> D-Lysine. Reaction R00460. No gene is listed for this step.
Step 2: D-Lysine <=> 6-Amino-2-oxohexanoate (R13034). Catalysed by D-lysine oxidase: CD58_18915.
Step 3: 6-Amino-2-oxohexanoate <=> Delta1-Piperideine-2-carboxylate. 6-Amino-2-oxohexanoate <=> Delta1-Piperideine-2-carboxylate + H2O (R04175). Non-enzymatic.
Step 4: Delta1-Piperideine-2-carboxylate <=> L-Pipecolate. L-Pipecolate + NADP+ <=> Delta1-Piperideine-2-carboxylate + NADPH + H+ (R02203, EC 1.5.1.21). Catalysed by delta1-piperideine-2-carboxylate reductase: CD58_13450.
Step 5: L-Pipecolate <=> (S)-2,3,4,5-Tetrahydropyridine-2-carboxylate. (S)-2,3,4,5-Tetrahydropyridine-2-carboxylate <=> L-Pipecolate (R08414). Catalysed by L-pipecolate oxidase: CD58_02980.
Step 6: (S)-2,3,4,5-Tetrahydropyridine-2-carboxylate <=> L-2-Aminoadipate 6-semialdehyde. Reaction R02317. No gene is listed for this step.
Step 7: L-2-Aminoadipate 6-semialdehyde <=> L-2-Aminoadipate (R13037). Catalysed by L-aminoadipate-semialdehyde dehydrogenase: CD58_02975.
Step 8: L-2-Aminoadipate <=> 2-Oxoadipate. L-2-Aminoadipate + 2-Oxoglutarate <=> 2-Oxoadipate + L-Glutamate (R01939, EC 2.6.1.39). Catalysed by 2-aminoadipate transaminase: CD58_22055; 2-aminoadipate transaminase: CD58_04765.
Step 9: 2-Oxoadipate <=> (R)-2-Hydroxyglutarate. 2-Oxoadipate + Oxygen <=> (R)-2-Hydroxyglutarate + CO2 (R13011, EC 1.13.11.93). Catalysed by 2-oxoadipate dioxygenase/decarboxylase: CD58_10500.
Step 10: (R)-2-Hydroxyglutarate <=> 2-Oxoglutarate. Reaction R13036. No gene is listed for this step.
Step 11: 2-Oxoglutarate <=> Succinate. Reaction R12216. No gene is listed for this step.

## Thiamine biosynthesis, prokaryotes, AIR (+ DXP/glycine) => TMP/TPP (module M00895, partly present)
Step 1: Sulfur-carrier protein <=> Adenylyl-[sulfur-carrier protein]. Reaction R07459. No gene is listed for this step.
Step 2: Adenylyl-[sulfur-carrier protein] <=> Thiocarboxy-[sulfur-carrier protein]. [Enzyme]-S-sulfanylcysteine + Adenylyl-[sulfur-carrier protein] + Reduced acceptor <=> AMP + Thiocarboxy-[sulfur-carrier protein] + [Enzyme]-cysteine + Acceptor (R07461, EC 2.8.1.4). Catalysed by tRNA uracil 4-sulfurtransferase: CD58_01765.
Step 3: New starting compound: Glycine <=> Iminoglycine. Glycine + Oxygen <=> Iminoglycine + Hydrogen peroxide (R07463, EC 1.4.3.19). Catalysed by glycine oxidase: CD58_25400.
Step 4: 1-Deoxy-D-xylulose 5-phosphate + Iminoglycine + Thiocarboxy-[sulfur-carrier protein] <=> 2-[(2R,5Z)-2-Carboxy-4-methylthiazol-5(2H)-ylidene]ethyl phosphate. 1-Deoxy-D-xylulose 5-phosphate + Iminoglycine + Thiocarboxy-[sulfur-carrier protein] <=> 2-[(2R,5Z)-2-Carboxy-4-methylthiazol-5(2H)-ylidene]ethyl phosphate + Sulfur-carrier protein + 2 H2O (R10247, EC 2.8.1.10). Catalysed by thiazole synthase: CD58_27995.
Step 5: 2-[(2R,5Z)-2-Carboxy-4-methylthiazol-5(2H)-ylidene]ethyl phosphate <=> 2-(2-Carboxy-4-methylthiazol-5-yl)ethyl phosphate. Reaction R09977. No gene is listed for this step.
Step 6: New starting compound: Aminoimidazole ribotide <=> 4-Amino-2-methyl-5-(phosphooxymethyl)pyrimidine. Aminoimidazole ribotide + S-Adenosyl-L-methionine <=> 4-Amino-2-methyl-5-(phosphooxymethyl)pyrimidine + 5'-Deoxyadenosine + L-Methionine + Formate + CO (R03472, EC 4.1.99.17). Catalysed by phosphomethylpyrimidine synthase: CD58_02665.
Step 7: 4-Amino-2-methyl-5-(phosphooxymethyl)pyrimidine <=> 4-Amino-5-hydroxymethyl-2-methylpyrimidine diphosphate. Reaction R04509. No gene is listed for this step.
Step 8: 4-Amino-5-hydroxymethyl-2-methylpyrimidine diphosphate + 2-(2-Carboxy-4-methylthiazol-5-yl)ethyl phosphate <=> Thiamin monophosphate. 4-Amino-5-hydroxymethyl-2-methylpyrimidine diphosphate + 2-(2-Carboxy-4-methylthiazol-5-yl)ethyl phosphate <=> Thiamin monophosphate + Diphosphate + CO2 (R10712, EC 2.5.1.3). Catalysed by thiamine-phosphate pyrophosphorylase: CD58_25860.
Step 9: Thiamin monophosphate <=> Thiamin diphosphate. ATP + Thiamin monophosphate <=> ADP + Thiamin diphosphate (R00617, EC 2.7.4.16). Catalysed by thiamine-monophosphate kinase: CD58_26375.

## Glyoxylate cycle (module M00012, partly present)
Step 1: Acetyl-CoA + Oxaloacetate <=> Citrate. Reaction R00351 (gltA, CD58_20895), as in step 1 of module M00009.
Step 2: Citrate <=> cis-Aconitate. Reaction R01325 (CD58_12600, CD58_09630), as in step 2 of module M00009.
Step 3: cis-Aconitate <=> Isocitrate. Reaction R01900 (CD58_12600, CD58_09630), as in step 2 of module M00009.
Step 4: Isocitrate <=> Glyoxylate. Isocitrate <=> Succinate + Glyoxylate (R00479, EC 4.1.3.1). Catalysed by isocitrate/methylisocitrate lyase: CD58_11115.
Step 5: Acetyl-CoA + Glyoxylate <=> (S)-Malate. (S)-Malate + CoA <=> Acetyl-CoA + H2O + Glyoxylate (R00472, EC 2.3.3.9). Catalysed by malate synthase: CD58_27225.
Step 6: (S)-Malate <=> Oxaloacetate. Reaction R00342. No gene is listed for this step.

## Purine degradation, xanthine => urea (module M00546, partly present)
Step 1: Xanthine <=> Urate. Reaction R02103 (CD58_25650, CD58_25655, CD58_09435, CD58_09430, CD58_25660), as in step 7 of module M00958.
Step 2: Urate <=> 5-Hydroxyisourate. Reaction R02106 or R09514. No gene is listed for this step.
Step 3: 5-Hydroxyisourate <=> 5-Hydroxy-2-oxo-4-ureido-2,5-dihydro-1H-imidazole-5-carboxylate. 5-Hydroxyisourate + H2O <=> 5-Hydroxy-2-oxo-4-ureido-2,5-dihydro-1H-imidazole-5-carboxylate (R06601, EC 3.5.2.17). Catalysed by 5-hydroxyisourate hydrolase: CD58_22085.
Step 4: 5-Hydroxy-2-oxo-4-ureido-2,5-dihydro-1H-imidazole-5-carboxylate <=> (S)-Allantoin. 5-Hydroxy-2-oxo-4-ureido-2,5-dihydro-1H-imidazole-5-carboxylate <=> (S)-Allantoin + CO2 (R06604, EC 4.1.1.97). Catalysed by 2-oxo-4-hydroxy-4-carboxy-5-ureidoimidazoline decarboxylase: CD58_22095.
Step 5: (S)-Allantoin <=> Allantoate. (S)-Allantoin + H2O <=> Allantoate (R02425, EC 3.5.2.5). Catalysed by allantoinase: CD58_22090.
Step 6: Allantoate <=> Urea. Allantoate + H2O <=> (S)-Ureidoglycolate + Urea (R02422, EC 3.5.3.4). Catalysed by allantoicase: CD58_22100.

## Trehalose biosynthesis, D-glucose-1P => trehalose (module M00565, partly present)
Step 1: D-Glucose 1-phosphate <=> ADP-glucose. Reaction R00948. No gene is listed for this step.
